Reactions with no subsystem in Flexistipes sinusarabici DSM 4947 (part 1 of 2)
Subsystem of KBase model GCF_000218625.1, a genome-scale metabolic model of Flexistipes sinusarabici DSM 4947. It holds 197 reactions and 154 genes.

1. FACOAL160(ISO) (rxn05250_c0), EC 6.2.1.3
   ATP + CoA + fa6 -> PPi + AMP + fa6coa  (cytosol)
   Genes: FLEXSI_RS10100 and FLEXSI_RS03810 and FLEXSI_RS06300 and FLEXSI_RS07230 and FLEXSI_RS01945

2. isohexadecanoyl-1-acylglycerol-3-phosphate O-acyltransferase (rxn10219_c0), EC 2.3.1.51
   fa6coa + 1-isohexadecanoyl-sn-glycerol 3-phosphate -> CoA + H+ + 1,2-diisohexadecanoyl-sn-glycerol 3-phosphate  (cytosol)
   Genes: FLEXSI_RS05960

3. isohexadecanoyl-phosphatidate cytidylyltransferase (rxn10225_c0), EC 2.7.7.41
   CTP + 1,2-diisohexadecanoyl-sn-glycerol 3-phosphate <-> PPi + H+ + CDP-1,2-diisohexadecanoylglycerol  (cytosol)
   Genes: FLEXSI_RS00085

4. isohexadecanoyl-CDPdiacylglycerol-serine O-phosphatidyltransferase (rxn10231_c0), EC 2.7.8.8
   L-Serine + CDP-1,2-diisohexadecanoylglycerol -> CMP + 2 H+ + Diisohexadecanoylphosphatidylserine  (cytosol)
   Genes: FLEXSI_RS03600

5. isohexadecanoyl-CDPdiacylglycerol:sn-glycerol-3-phosphate 3-phosphatidyltransferase (rxn10264_c0), EC 2.7.8.5
   Glycerol-3-phosphate + CDP-1,2-diisohexadecanoylglycerol <-> CMP + Diisohexadecanoylphosphatidylglycerophosphate  (cytosol)
   Genes: FLEXSI_RS05285

6. isohexadecanoyl-Phosphatidylglycerophosphate phosphohydrolase (rxn10270_c0), EC 3.1.3.27
   H2O + Diisohexadecanoylphosphatidylglycerophosphate -> Phosphate + H+ + Diisohexadecanoylphosphatidylglycerol  (cytosol)
   Genes: FLEXSI_RS10910

7. isohexadecanoyl-Diacylglycerol kinase (rxn10258_c0), EC 2.7.1.107
   ATP + 1,2-Diisohexadecanoyl-sn-glycerol <-> ADP + 1,2-diisohexadecanoyl-sn-glycerol 3-phosphate  (cytosol)
   Genes: FLEXSI_RS04360

8. isohexadecanoyl-glycerol-3-phosphate O-acyltransferase (rxn10210_c0), EC 2.3.1.15
   Glycerol-3-phosphate + fa6coa -> CoA + 1-isohexadecanoyl-sn-glycerol 3-phosphate  (cytosol)
   Genes: FLEXSI_RS00610 and FLEXSI_RS05295

9. 14-methyl-pentadecanoyl-ACP:[acyl-carrier-protein] transferase (rxn05456_c0), EC 2.3.1.0
   CoA + 2 H+ + 14-methyl-pentadecanoyl-ACP <-> fa6coa + ACP  (cytosol)
   Genes: FLEXSI_RS00600

10. [Acyl-carrier-protein] acetyltransferase (rxn05457_c0)
   CoA + Myristoyl-ACP <-> Myristoyl-CoA + ACP  (cytosol)
   Genes: FLEXSI_RS00600

11. myristoyl-glycerol-3-phosphate O-acyltransferase (rxn10203_c0), EC 2.3.1.15
   Glycerol-3-phosphate + Myristoyl-CoA -> CoA + 1-tetradecanoyl-sn-glycerol 3-phosphate  (cytosol)
   Genes: FLEXSI_RS00610 and FLEXSI_RS05295

12. myristoyl-1-acylglycerol-3-phosphate O-acyltransferase (rxn10212_c0), EC 2.3.1.51
   H+ + Myristoyl-CoA + 1-tetradecanoyl-sn-glycerol 3-phosphate -> CoA + 1,2-ditetradecanoyl-sn-glycerol 3-phosphate  (cytosol)
   Genes: FLEXSI_RS05960

13. stearyl-ACP:[acyl-carrier-protein] transferase (rxn05459_c0), EC 2.3.1.3
   CoA + H+ + Octodecanoyl-ACP <-> strcoa + ACP  (cytosol)
   Genes: FLEXSI_RS00600

14. stearoyl-1-acylglycerol-3-phosphate O-acyltransferase (rxn10213_c0), EC 2.3.1.51
   H+ + strcoa + 1-octadecanoyl-sn-glycerol 3-phosphate -> CoA + 1,2-dioctadecanoyl-sn-glycerol 3-phosphate  (cytosol)
   Genes: FLEXSI_RS05960

15. 13-methyl-tetra-decanoyl-ACP:[acyl-carrier-protein] transferase (rxn05453_c0), EC 2.3.1.0
   CoA + 2 H+ + 13-methyl-tetra-decanoyl-ACP <-> fa3coa + ACP  (cytosol)
   Genes: FLEXSI_RS00600

16. isopentadecanoyl-glycerol-3-phosphate O-acyltransferase (rxn10208_c0), EC 2.3.1.15
   Glycerol-3-phosphate + fa3coa -> CoA + 1-isopentadecanoyl-sn-glycerol 3-phosphate  (cytosol)
   Genes: FLEXSI_RS00610 and FLEXSI_RS05295

17. isopentadecanoyl-1-acylglycerol-3-phosphate O-acyltransferase (rxn10217_c0), EC 2.3.1.51
   fa3coa + 1-isopentadecanoyl-sn-glycerol 3-phosphate -> CoA + H+ + 1,2-diisopentadecanoyl-sn-glycerol 3-phosphate  (cytosol)
   Genes: FLEXSI_RS05960

18. isopentadecanoyl-Diacylglycerol kinase (rxn10256_c0), EC 2.7.1.107
   ATP + 1,2-Diisopentadecanoyl-sn-glycerol <-> ADP + 1,2-diisopentadecanoyl-sn-glycerol 3-phosphate  (cytosol)
   Genes: FLEXSI_RS04360

19. isopentadecanoyl-phosphatidate cytidylyltransferase (rxn10223_c0), EC 2.7.7.41
   CTP + 1,2-diisopentadecanoyl-sn-glycerol 3-phosphate <-> PPi + H+ + CDP-1,2-diisopentadecanoylglycerol  (cytosol)
   Genes: FLEXSI_RS00085

20. isopentadecanoyl-CDPdiacylglycerol:sn-glycerol-3-phosphate 3-phosphatidyltransferase (rxn10262_c0), EC 2.7.8.5
   Glycerol-3-phosphate + CDP-1,2-diisopentadecanoylglycerol <-> CMP + Diisopentadecanoylphosphatidylglycerophosphate  (cytosol)
   Genes: FLEXSI_RS05285

21. isopentadecanoyl-Phosphatidylglycerophosphate phosphohydrolase (rxn10268_c0), EC 3.1.3.27
   H2O + Diisopentadecanoylphosphatidylglycerophosphate -> Phosphate + H+ + Diisopentadecanoylphosphatidylglycerol  (cytosol)
   Genes: FLEXSI_RS10910

22. isopentadecanoyl-CDPdiacylglycerol-serine O-phosphatidyltransferase (rxn10229_c0), EC 2.7.8.8
   L-Serine + CDP-1,2-diisopentadecanoylglycerol -> CMP + 2 H+ + Diisopentadecanoylphosphatidylserine  (cytosol)
   Genes: FLEXSI_RS03600

23. 2-methylbutanoyl-CoA:[acyl-carrier-protein] transferase (rxn05358_c0), EC 2.3.1.0
   2-Methylbutyryl-CoA + ACP <-> CoA + H+ + 2-methylbutyryl-ACP  (cytosol)
   Genes: FLEXSI_RS00600

24. 4-methyl-3-oxo-hexanoyl-ACP:malonyl-[acyl-carrier-protein] C-acyltransferase (decarboxylating) (rxn05359_c0), EC 2.3.1.0
   Malonyl-acyl-carrierprotein- + 2-methylbutyryl-ACP -> CO2 + ACP + 4-methyl-3-oxo-hexanoyl-ACP  (cytosol)
   Genes: FLEXSI_RS00585 and FLEXSI_RS00605

25. 2-methylpropionyl-CoA:[acyl-carrier-protein] transferase (rxn05408_c0), EC 2.3.1.0
   Isobutyryl-CoA + ACP <-> CoA + H+ + isobutyryl-ACP  (cytosol)
   Genes: FLEXSI_RS00600

26. 2-methylpropionyl-ACP:malonyl-[acyl-carrier-protein] C-acyltransferase (decarboxylating) (rxn05409_c0), EC 2.3.1.0
   Malonyl-acyl-carrierprotein- + isobutyryl-ACP -> CO2 + ACP + 4-methyl-3-oxo-pentanoyl-ACP  (cytosol)
   Genes: FLEXSI_RS00585 and FLEXSI_RS00605

27. 14-methyl-hexa-decanoyl-ACP:[acyl-carrier-protein] transferase (rxn05452_c0), EC 2.3.1.0
   CoA + 2 H+ + 14-methyl-hexa-decanoyl-ACP <-> fa12coa + ACP  (cytosol)
   Genes: FLEXSI_RS00600

28. anteisoheptadecanoyl-1-acylglycerol-3-phosphate O-acyltransferase (rxn10215_c0), EC 2.3.1.51
   fa12coa + 1-anteisoheptadecanoyl-sn-glycerol 3-phosphate -> CoA + H+ + 1,2-dianteisoheptadecanoyl-sn-glycerol 3-phosphate  (cytosol)
   Genes: FLEXSI_RS05960

29. anteisoheptadecanoyl-Diacylglycerol kinase (rxn10254_c0), EC 2.7.1.107
   ATP + 1,2-Dianteisoheptadecanoyl-sn-glycerol <-> ADP + 1,2-dianteisoheptadecanoyl-sn-glycerol 3-phosphate  (cytosol)
   Genes: FLEXSI_RS04360

30. anteisoheptadecanoyl-phosphatidate cytidylyltransferase (rxn10221_c0), EC 2.7.7.41
   CTP + 1,2-dianteisoheptadecanoyl-sn-glycerol 3-phosphate <-> PPi + H+ + CDP-1,2-dianteisoheptadecanoylglycerol  (cytosol)
   Genes: FLEXSI_RS00085

31. anteisoheptadecanoyl-CDPdiacylglycerol-serine O-phosphatidyltransferase (rxn10227_c0), EC 2.7.8.8
   L-Serine + CDP-1,2-dianteisoheptadecanoylglycerol -> CMP + 2 H+ + Dianteisoheptadecanoylphosphatidylserine  (cytosol)
   Genes: FLEXSI_RS03600

32. anteisoheptadecanoyl-phosphatidylserine decarboxylase (rxn10233_c0), EC 4.1.1.65
   2 H+ + Dianteisoheptadecanoylphosphatidylserine -> CO2 + Dianteisoheptadecanoylphosphatidylethanolamine  (cytosol)

33. GramNegativeBiomass auto biomass (bio1_biomass)
   35.5403 H2O + 40.1102 ATP + 0.00309647 NAD + 0.00309647 NADP + 0.00309647 CoA + 0.00309647 FAD + 0.00309647 Pyridoxal phosphate + 0.00309647 S-Adenosyl-L-methionine + 0.219088 L-Glutamate + 0.00309647 Heme + 0.00309647 Mn2+ + 0.50987 Glycine + 0.00309647 Zn2+ + 0.427934 L-Alanine + 0.135407 GTP + 0.285438 L-Lysine + 0.200831 L-Aspartate + 0.00309647 GSH + 0.00309647 Sulfate + 0.246697 L-Arginine + 0.0841036 CTP + 0.219088 L-Glutamine + 0.179456 L-Serine + 0.00309647 TPP + 0.00309647 Cu2+ + 0.127801 L-Methionine + 0.0908319 UTP + 0.00309647 Ca2+ + 0.0472019 L-Tryptophan + 0.154519 L-Phenylalanine + 0.120677 L-Tyrosine + 0.0761465 L-Cysteine + 0.00309647 Tetrahydrofolate + 0.00309647 Cl- + 0.375389 L-Leucine + 0.0197719 dATP + 0.00309647 Putrescine + 0.0792636 L-Histidine + 0.184355 L-Proline + 0.200831 L-Asparagine + 0.00309647 Co2+ + 0.352233 L-Valine + 0.211073 L-Threonine + 0.00309647 Calomide + 0.00309647 10-Formyltetrahydrofolate + 0.00309647 K+ + 0.00309647 Riboflavin + 0.0122733 dGTP + 0.00309647 Mg + 0.00309647 Spermidine + 0.241799 L-Isoleucine + 0.00309647 5-Methyltetrahydrofolate + 0.0122733 dCTP + 0.0197719 TTP + 0.00309647 Siroheme + 0.0250106 Bactoprenyl diphosphate + 0.00309647 Fe2+ + 0.00309647 fe3 + 0.00309647 ACP + 0.00309647 2-Demethylmenaquinone 8 + 0.0250106 core oligosaccharide lipid A + 0.00309647 Menaquinone 8 + 0.010648 phosphatidylethanolamine dioctadecanoyl + 0.010648 Phosphatidylglycerol dioctadecanoyl + 0.00309647 Ubiquinone-8 + 0.0250106 Peptidoglycan polymer (n subunits) + 0.010648 Diisoheptadecanoylphosphatidylethanolamine + 0.010648 Dianteisoheptadecanoylphosphatidylethanolamine + 0.010648 Diisoheptadecanoylphosphatidylglycerol + 0.010648 Dianteisoheptadecanoylphosphatidylglycerol + 0.010648 Stearoylcardiolipin (B. subtilis) + 0.010648 Isoheptadecanoylcardiolipin (B. subtilis) + 0.010648 Anteisoheptadecanoylcardiolipin (B. subtilis) + Protein biosynthesis + DNA replication + RNA transcription -> 40 ADP + 39.9969 Phosphate + 0.484609 PPi + 40 H+ + 0.00309647 Dimethylbenzimidazole + 0.00309647 Cobinamide + Biomass + 0.00309647 apo-ACP + 0.0250106 Peptidoglycan polymer (n-1 subunits)  (cytosol)

34. Peptidoglycan subunit synthesis (rxn10199_c0)
   Undecaprenyl-diphospho-N-acetylmuramoyl--N-acetylglucosamine-L-ala-D-glu-meso-2-6-diaminopimeloyl-D-ala-D-ala + Peptidoglycan polymer (n-1 subunits) <-> Bactoprenyl diphosphate + Peptidoglycan polymer (n subunits)  (cytosol)
   Genes: FLEXSI_RS05725 and FLEXSI_RS09285

35. anteisoheptadecanoyl-CDPdiacylglycerol:sn-glycerol-3-phosphate 3-phosphatidyltransferase (rxn10260_c0), EC 2.7.8.5
   Glycerol-3-phosphate + CDP-1,2-dianteisoheptadecanoylglycerol <-> CMP + Dianteisoheptadecanoylphosphatidylglycerophosphate  (cytosol)
   Genes: FLEXSI_RS05285

36. anteisoheptadecanoyl-Phosphatidylglycerophosphate phosphohydrolase (rxn10266_c0), EC 3.1.3.27
   H2O + Dianteisoheptadecanoylphosphatidylglycerophosphate -> Phosphate + H+ + Dianteisoheptadecanoylphosphatidylglycerol  (cytosol)
   Genes: FLEXSI_RS10910

37. anteisoheptadecanoyl-cardiolipin synthase (rxn10338_c0)
   2 Dianteisoheptadecanoylphosphatidylglycerol -> Glycerol + Anteisoheptadecanoylcardiolipin (B. subtilis)  (cytosol)

38. anteisoheptadecanoyl-glycerol-3-phosphate O-acyltransferase (rxn10206_c0), EC 2.3.1.15
   Glycerol-3-phosphate + fa12coa -> CoA + 1-anteisoheptadecanoyl-sn-glycerol 3-phosphate  (cytosol)
   Genes: FLEXSI_RS00610 and FLEXSI_RS05295

39. 12-methyl-tetra-decanoyl-ACP:[acyl-carrier-protein] transferase (rxn05451_c0), EC 2.3.1.0
   CoA + 2 H+ + 12-methyl-tetra-decanoyl-ACP <-> fa4coa + ACP  (cytosol)
   Genes: FLEXSI_RS00600

40. anteisopentadecanoyl-glycerol-3-phosphate O-acyltransferase (rxn10209_c0), EC 2.3.1.15
   Glycerol-3-phosphate + fa4coa -> CoA + 1-anteisopentadecanoyl-sn-glycerol 3-phosphate  (cytosol)
   Genes: FLEXSI_RS00610 and FLEXSI_RS05295

41. anteisopentadecanoyl-1-acylglycerol-3-phosphate O-acyltransferase (rxn10218_c0), EC 2.3.1.51
   fa4coa + 1-anteisopentadecanoyl-sn-glycerol 3-phosphate -> CoA + H+ + 1,2-dianteisopentadecanoyl-sn-glycerol 3-phosphate  (cytosol)
   Genes: FLEXSI_RS05960

42. anteisopentadecanoyl-phosphatidate cytidylyltransferase (rxn10224_c0), EC 2.7.7.41
   CTP + 1,2-dianteisopentadecanoyl-sn-glycerol 3-phosphate <-> PPi + H+ + CDP-1,2-dianteisopentadecanoylglycerol  (cytosol)
   Genes: FLEXSI_RS00085

43. anteisopentadecanoyl-CDPdiacylglycerol-serine O-phosphatidyltransferase (rxn10230_c0), EC 2.7.8.8
   L-Serine + CDP-1,2-dianteisopentadecanoylglycerol -> CMP + 2 H+ + Dianteisopentadecanoylphosphatidylserine  (cytosol)
   Genes: FLEXSI_RS03600

44. anteisopentadecanoyl-CDPdiacylglycerol:sn-glycerol-3-phosphate 3-phosphatidyltransferase (rxn10263_c0), EC 2.7.8.5
   Glycerol-3-phosphate + CDP-1,2-dianteisopentadecanoylglycerol <-> CMP + Dianteisopentadecanoylphosphatidylglycerophosphate  (cytosol)
   Genes: FLEXSI_RS05285

45. anteisopentadecanoyl-Phosphatidylglycerophosphate phosphohydrolase (rxn10269_c0), EC 3.1.3.27
   H2O + Dianteisopentadecanoylphosphatidylglycerophosphate -> Phosphate + H+ + Dianteisopentadecanoylphosphatidylglycerol  (cytosol)
   Genes: FLEXSI_RS10910

46. anteisopentadecanoyl-Diacylglycerol kinase (rxn10257_c0), EC 2.7.1.107
   ATP + 1,2-Dianteisopentadecanoyl-sn-glycerol <-> ADP + 1,2-dianteisopentadecanoyl-sn-glycerol 3-phosphate  (cytosol)
   Genes: FLEXSI_RS04360

47. 12-methyl-tridecanoyl-ACP:[acyl-carrier-protein] transferase (rxn05455_c0), EC 2.3.1.0
   CoA + 2 H+ + 12-methyl-tridecanoyl-ACP <-> fa1coa + ACP  (cytosol)
   Genes: FLEXSI_RS00600

48. isotetradecanoyl-1-acylglycerol-3-phosphate O-acyltransferase (rxn10216_c0), EC 2.3.1.51
   fa1coa + 1-isotetradecanoyl-sn-glycerol 3-phosphate -> CoA + H+ + 1,2-diisotetradecanoyl-sn-glycerol 3-phosphate  (cytosol)
   Genes: FLEXSI_RS05960

49. isotetradecanoyl-phosphatidate cytidylyltransferase (rxn10222_c0), EC 2.7.7.41
   CTP + 1,2-diisotetradecanoyl-sn-glycerol 3-phosphate <-> PPi + H+ + CDP-1,2-diisotetradecanoylglycerol  (cytosol)
   Genes: FLEXSI_RS00085

50. isotetradecanoyl-CDPdiacylglycerol-serine O-phosphatidyltransferase (rxn10228_c0), EC 2.7.8.8
   L-Serine + CDP-1,2-diisotetradecanoylglycerol -> CMP + 2 H+ + Diisotetradecanoylphosphatidylserine  (cytosol)
   Genes: FLEXSI_RS03600

51. isotetradecanoyl-CDPdiacylglycerol:sn-glycerol-3-phosphate 3-phosphatidyltransferase (rxn10261_c0), EC 2.7.8.5
   Glycerol-3-phosphate + CDP-1,2-diisotetradecanoylglycerol <-> CMP + Diisotetradecanoylphosphatidylglycerophosphate  (cytosol)
   Genes: FLEXSI_RS05285

52. isotetradecanoyl-Phosphatidylglycerophosphate phosphohydrolase (rxn10267_c0), EC 3.1.3.27
   H2O + Diisotetradecanoylphosphatidylglycerophosphate -> Phosphate + H+ + Diisotetradecanoylphosphatidylglycerol  (cytosol)
   Genes: FLEXSI_RS10910

53. isotetradecanoyl-Diacylglycerol kinase (rxn10255_c0), EC 2.7.1.107
   ATP + 1,2-Diisotetradecanoyl-sn-glycerol <-> ADP + 1,2-diisotetradecanoyl-sn-glycerol 3-phosphate  (cytosol)
   Genes: FLEXSI_RS04360

54. isotetradecanoyl-glycerol-3-phosphate O-acyltransferase (rxn10207_c0), EC 2.3.1.15
   Glycerol-3-phosphate + fa1coa -> CoA + 1-isotetradecanoyl-sn-glycerol 3-phosphate  (cytosol)
   Genes: FLEXSI_RS00610 and FLEXSI_RS05295

55. 15-methyl-hexa-decanoyl-ACP:[acyl-carrier-protein] transferase (rxn05454_c0), EC 2.3.1.0
   CoA + 2 H+ + 15-methyl-hexa-decanoyl-ACP <-> fa11coa + ACP  (cytosol)
   Genes: FLEXSI_RS00600

56. isoheptadecanoyl-glycerol-3-phosphate O-acyltransferase (rxn10205_c0), EC 2.3.1.15
   Glycerol-3-phosphate + fa11coa -> CoA + 1-isoheptadecanoyl-sn-glycerol 3-phosphate  (cytosol)
   Genes: FLEXSI_RS00610 and FLEXSI_RS05295

57. isoheptadecanoyl-1-acylglycerol-3-phosphate O-acyltransferase (rxn10214_c0), EC 2.3.1.51
   fa11coa + 1-isoheptadecanoyl-sn-glycerol 3-phosphate -> CoA + H+ + 1,2-diisoheptadecanoyl-sn-glycerol 3-phosphate  (cytosol)
   Genes: FLEXSI_RS05960

58. isoheptadecanoyl-Diacylglycerol kinase (rxn10253_c0), EC 2.7.1.107
   ATP + 1,2-Diisoheptadecanoyl-sn-glycerol <-> ADP + 1,2-diisoheptadecanoyl-sn-glycerol 3-phosphate  (cytosol)
   Genes: FLEXSI_RS04360

59. isoheptadecanoyl-phosphatidate cytidylyltransferase (rxn10220_c0), EC 2.7.7.41
   CTP + 1,2-diisoheptadecanoyl-sn-glycerol 3-phosphate <-> PPi + H+ + CDP-1,2-diisoheptadecanoylglycerol  (cytosol)
   Genes: FLEXSI_RS00085

60. isoheptadecanoyl-CDPdiacylglycerol-serine O-phosphatidyltransferase (rxn10226_c0), EC 2.7.8.8
   L-Serine + CDP-1,2-diisoheptadecanoylglycerol -> CMP + 2 H+ + Diisoheptadecanoylphosphatidylserine  (cytosol)
   Genes: FLEXSI_RS03600

61. isoheptadecanoyl-phosphatidylserine decarboxylase (rxn10232_c0), EC 4.1.1.65
   2 H+ + Diisoheptadecanoylphosphatidylserine -> CO2 + Diisoheptadecanoylphosphatidylethanolamine  (cytosol)

62. isoheptadecanoyl-CDPdiacylglycerol:sn-glycerol-3-phosphate 3-phosphatidyltransferase (rxn10259_c0), EC 2.7.8.5
   Glycerol-3-phosphate + CDP-1,2-diisoheptadecanoylglycerol <-> CMP + Diisoheptadecanoylphosphatidylglycerophosphate  (cytosol)
   Genes: FLEXSI_RS05285

63. isoheptadecanoyl-Phosphatidylglycerophosphate phosphohydrolase (rxn10265_c0), EC 3.1.3.27
   H2O + Diisoheptadecanoylphosphatidylglycerophosphate -> Phosphate + H+ + Diisoheptadecanoylphosphatidylglycerol  (cytosol)
   Genes: FLEXSI_RS10910

64. isoheptadecanoyl-cardiolipin synthase (rxn10337_c0)
   2 Diisoheptadecanoylphosphatidylglycerol -> Glycerol + Isoheptadecanoylcardiolipin (B. subtilis)  (cytosol)

65. 3-methylbutanoyl-CoA:[acyl-carrier-protein] transferase (rxn05383_c0), EC 2.3.1.0
   Isovaleryl-CoA + ACP <-> CoA + H+ + isovaleryl-ACP  (cytosol)
   Genes: FLEXSI_RS00600

66. 3-methylbutanoyl-ACP:malonyl-[acyl-carrier-protein] C-acyltransferase (decarboxylating) (rxn05384_c0), EC 2.3.1.0
   Malonyl-acyl-carrierprotein- + isovaleryl-ACP -> CO2 + ACP + 5-methyl-3-oxo-hexanoyl-ACP  (cytosol)
   Genes: FLEXSI_RS00585 and FLEXSI_RS00605

67. 5-methyl-3-oxo-hexanoyl-ACP:NADP+ oxidoreductase (rxn05385_c0), EC 1.1.1.0
   NADPH + H+ + 5-methyl-3-oxo-hexanoyl-ACP <-> NADP + 5-methyl-3-hydroxy-hexanoyl-ACP  (cytosol)
   Genes: FLEXSI_RS00595 and FLEXSI_RS02575

68. 5-methyl-3-hydroxy-hexanoyl-ACP hydro-lyase (rxn05386_c0), EC 4.2.1.0
   5-methyl-3-hydroxy-hexanoyl-ACP -> H2O + 5-methyl-trans-hex-2-enoyl-ACP  (cytosol)

69. 5-methyl-trans-hex-2-enoyl-ACP:NAD+ oxidoreductase (A-specific) (rxn05439_c0), EC 1.3.1.0
   NADH + H+ + 5-methyl-trans-hex-2-enoyl-ACP -> NAD + 5-methyl-hexanoyl-ACP  (cytosol)
   Genes: FLEXSI_RS10990

70. 5-methyl-hexanoyl-ACP:malonyl-[acyl-carrier-protein] C-acyltransferase (decarboxylating) (rxn05388_c0), EC 2.3.1.0
   Malonyl-acyl-carrierprotein- + 5-methyl-hexanoyl-ACP -> CO2 + ACP + 7-methyl-3-oxo-octanoyl-ACP  (cytosol)
   Genes: FLEXSI_RS00585 and FLEXSI_RS00605

71. 7-methyl-3-oxo-octanoyl-ACP:NADP+ oxidoreductase (rxn05389_c0), EC 1.1.1.0
   NADPH + H+ + 7-methyl-3-oxo-octanoyl-ACP <-> NADP + 7-methyl-3-hydroxy-octanoyl-ACP  (cytosol)
   Genes: FLEXSI_RS00595 and FLEXSI_RS02575

72. 7-methyl-3-hydroxy-octanoyl-ACP hydro-lyase (rxn05390_c0), EC 4.2.1.0
   7-methyl-3-hydroxy-octanoyl-ACP -> H2O + 7-methyl-trans-oct-2-enoyl-ACP  (cytosol)

73. 7-methyl-trans-oct-2-enoyl-ACP:NAD+ oxidoreductase (A-specific) (rxn05440_c0), EC 1.3.1.0
   NADH + H+ + 7-methyl-trans-oct-2-enoyl-ACP -> NAD + 7-methyl-octanoyl-ACP  (cytosol)
   Genes: FLEXSI_RS10990

74. 7-methyl-octanoyl-ACP:malonyl-[acyl-carrier-protein] C-acyltransferase (decarboxylating) (rxn05392_c0), EC 2.3.1.0
   Malonyl-acyl-carrierprotein- + 7-methyl-octanoyl-ACP -> CO2 + ACP + 9-methyl-3-oxo-decanoyl-ACP  (cytosol)
   Genes: FLEXSI_RS00585 and FLEXSI_RS00605

75. 9-methyl-3-oxo-decanoyl-ACP:NADP+ oxidoreductase (rxn05393_c0), EC 1.1.1.0
   NADPH + H+ + 9-methyl-3-oxo-decanoyl-ACP <-> NADP + 9-methyl-3-hydroxy-decanoyl-ACP  (cytosol)
   Genes: FLEXSI_RS00595 and FLEXSI_RS02575

76. 9-methyl-3-hydroxy-decanoyl-ACP hydro-lyase (rxn05394_c0), EC 4.2.1.0
   9-methyl-3-hydroxy-decanoyl-ACP -> H2O + 9-methyl-trans-dec-2-enoyl-ACP  (cytosol)

77. 9-methyl-trans-dec-2-enoyl-ACP:NAD+ oxidoreductase (A-specific) (rxn05441_c0), EC 1.3.1.0
   NADH + H+ + 9-methyl-trans-dec-2-enoyl-ACP -> NAD + 9-methyl-decanoyl-ACP  (cytosol)
   Genes: FLEXSI_RS10990

78. 9-methyl-decanoyl-ACP:malonyl-[acyl-carrier-protein] C-acyltransferase (decarboxylating) (rxn05396_c0), EC 2.3.1.0
   Malonyl-acyl-carrierprotein- + 9-methyl-decanoyl-ACP -> CO2 + ACP + 11-methyl-3-oxo-dodecanoyl-ACP  (cytosol)
   Genes: FLEXSI_RS00585 and FLEXSI_RS00605

79. 11-methyl-3-oxo-dodecanoyl-ACP:NADP+ oxidoreductase (rxn05397_c0), EC 1.1.1.0
   NADPH + H+ + 11-methyl-3-oxo-dodecanoyl-ACP <-> NADP + 11-methyl-3-hydroxy-dodecanoyl-ACP  (cytosol)
   Genes: FLEXSI_RS00595 and FLEXSI_RS02575

80. 11-methyl-3-hydroxy-dodecanoyl-ACP hydro-lyase (rxn05398_c0), EC 4.2.1.0
   11-methyl-3-hydroxy-dodecanoyl-ACP -> H2O + 11-methyl-trans-dodec-2-enoyl-ACP  (cytosol)

81. 11-methyl-trans-dodec-2-enoyl-ACP:NAD+ oxidoreductase (A-specific) (rxn05442_c0), EC 1.3.1.0
   NADH + H+ + 11-methyl-trans-dodec-2-enoyl-ACP -> NAD + 11-methyl-dodecanoyl-ACP  (cytosol)
   Genes: FLEXSI_RS10990

82. 11-methyl-dodecanoyl-ACP:malonyl-[acyl-carrier-protein] C-acyltransferase (decarboxylating) (rxn05400_c0), EC 2.3.1.0
   Malonyl-acyl-carrierprotein- + 11-methyl-dodecanoyl-ACP -> CO2 + ACP + 13-methyl-3-oxo-tetra-decanoyl-ACP  (cytosol)
   Genes: FLEXSI_RS00585 and FLEXSI_RS00605

83. 13-methyl-3-oxo-tetra-decanoyl-ACP:NADP+ oxidoreductase (rxn05401_c0), EC 1.1.1.0
   NADPH + H+ + 13-methyl-3-oxo-tetra-decanoyl-ACP <-> NADP + 13-methyl-3-hydroxy-tetra-decanoyl-ACP  (cytosol)
   Genes: FLEXSI_RS00595 and FLEXSI_RS02575

84. 13-methyl-3-hydroxy-tetra-decanoyl-ACP hydro-lyase (rxn05402_c0), EC 4.2.1.0
   13-methyl-3-hydroxy-tetra-decanoyl-ACP -> H2O + 13-methyl-trans-tetra-dec-2-enoyl-ACP  (cytosol)

85. 13-methyl-trans-tetra-dec-2-enoyl-ACP:NAD+ oxidoreductase (A-specific) (rxn05443_c0), EC 1.3.1.0
   NADH + H+ + 13-methyl-trans-tetra-dec-2-enoyl-ACP -> NAD + 13-methyl-tetra-decanoyl-ACP  (cytosol)
   Genes: FLEXSI_RS10990

86. 13-methyl-tetra-decanoyl-ACP:malonyl-[acyl-carrier-protein] C-acyltransferase (decarboxylating) (rxn05404_c0), EC 2.3.1.0
   Malonyl-acyl-carrierprotein- + 13-methyl-tetra-decanoyl-ACP -> CO2 + ACP + 15-methyl-3-oxo-hexa-decanoyl-ACP  (cytosol)
   Genes: FLEXSI_RS00585 and FLEXSI_RS00605

87. 15-methyl-3-oxo-hexa-decanoyl-ACP:NADP+ oxidoreductase (rxn05405_c0), EC 1.1.1.0
   NADPH + H+ + 15-methyl-3-oxo-hexa-decanoyl-ACP <-> NADP + 15-methyl-3-hydroxy-hexa-decanoyl-ACP  (cytosol)
   Genes: FLEXSI_RS00595 and FLEXSI_RS02575

88. 15-methyl-3-hydroxy-hexa-decanoyl-ACP hydro-lyase (rxn05406_c0), EC 4.2.1.0
   15-methyl-3-hydroxy-hexa-decanoyl-ACP -> H2O + 15-methyl-trans-hexa-dec-2-enoyl-ACP  (cytosol)

89. 15-methyl-trans-hexa-dec-2-enoyl-ACP:NAD+ oxidoreductase (A-specific) (rxn05444_c0), EC 1.3.1.0
   NADH + H+ + 15-methyl-trans-hexa-dec-2-enoyl-ACP -> NAD + 15-methyl-hexa-decanoyl-ACP  (cytosol)
   Genes: FLEXSI_RS10990

90. 4-methyl-3-oxo-pentanoyl-ACP:NADP+ oxidoreductase (rxn05410_c0), EC 1.1.1.0
   NADPH + H+ + 4-methyl-3-oxo-pentanoyl-ACP <-> NADP + 4-methyl-3-hydroxy-pentanoyl-ACP  (cytosol)
   Genes: FLEXSI_RS00595 and FLEXSI_RS02575

91. 4-methyl-3-oxo-hexanoyl-ACP:NADP+ oxidoreductase (rxn05360_c0), EC 1.1.1.0
   NADPH + H+ + 4-methyl-3-oxo-hexanoyl-ACP <-> NADP + 4-methyl-3-hydroxy-hexanoyl-ACP  (cytosol)
   Genes: FLEXSI_RS00595 and FLEXSI_RS02575

92. 4-methyl-3-hydroxy-hexanoyl-ACP hydro-lyase (rxn05361_c0), EC 4.2.1.0
   4-methyl-3-hydroxy-hexanoyl-ACP -> H2O + 4-methyl-trans-hex-2-enoyl-ACP  (cytosol)

93. 4-methyl-trans-hex-2-enoyl-ACP:NAD+ oxidoreductase (A-specific) (rxn05433_c0), EC 1.3.1.0
   NADH + H+ + 4-methyl-trans-hex-2-enoyl-ACP -> NAD + 4-methyl-hexanoyl-ACP  (cytosol)
   Genes: FLEXSI_RS10990

94. 4-methyl-hexanoyl-ACP:malonyl-[acyl-carrier-protein] C-acyltransferase (decarboxylating) (rxn05363_c0), EC 2.3.1.0
   Malonyl-acyl-carrierprotein- + 4-methyl-hexanoyl-ACP -> CO2 + ACP + 6-methyl-3-oxo-octanoyl-ACP  (cytosol)
   Genes: FLEXSI_RS00585 and FLEXSI_RS00605

95. 6-methyl-3-oxo-octanoyl-ACP:NADP+ oxidoreductase (rxn05364_c0), EC 1.1.1.0
   NADPH + H+ + 6-methyl-3-oxo-octanoyl-ACP <-> NADP + 6-methyl-3-hydroxy-octanoyl-ACP  (cytosol)
   Genes: FLEXSI_RS00595 and FLEXSI_RS02575